One subsystem of 2702.104 (emmamglass/bacterialvaginosis_interactions), a genome-scale metabolic model of Gardnerella vaginalis: 7 reactions and 6 genes.
The model file names no subsystems; reactions are grouped by the subsystem or pathway that their identifiers have in BiGG, VMH, KEGG or MetaCyc, so a group may be only a fragment of its pathway.
Gene identifiers with a prefix, such as gvh:HMPREF9231_1244, appear to be sequence matches in KEGG and can belong to other species.

1. 1.1.1.8-RXN, EC 1.1.1.94
   NAD + Glycerol-3-phosphate <-> Glycerone-phosphate + NADH + H+  (cytosol)
   Genes: gvh:HMPREF9231_1244

2. Glycerol-3-Phosphate Dehydrogenase (Nad(P)+)-(Nadp), EC 1.1.1.94
   NADP + Glycerol-3-phosphate <-> NADPH + H+ + Glycerone-phosphate  (cytosol)
   Genes: gvh:HMPREF9231_1244

3. Phsophatidyl-L-serine carboxy-lyase, EC 4.1.1.65
   ps_BS + H+ <-> Phosphatidylethanolamine + CO2  (cytosol)
   Genes: tts:Ththe16_1193

4. CTP:phosphatidate cytidyltransferase, EC 2.7.7.41
   CTP + 1,2-diacyl-sn-glycerol 3-phosphate <-> PPi + CDP-diacylglycerol  (cytosol)
   Genes: gvg:HMPREF0421_20811

5. Cdp-Diacylglycerol:Phosphatidylglycerol 3-Phosphatidyltransferase, EC 2.7.8.-
   CDP-diacylglycerol + Phosphatidylglycerol <-> Cardiolipin + CMP + H+  (cytosol)
   Genes: gvg:HMPREF0421_20814

6. CDPdiacylglycerol:sn-glycerol-3-phosphate 3-phosphatidyltransferase, EC 2.7.8.5
   Glycerol-3-phosphate + CDP-diacylglycerol <-> Phosphatidylglycerophosphate + CMP + H+  (cytosol)
   Genes: gvg:HMPREF0421_20870 or gvg:HMPREF0421_20860

7. CTP:sn-glycerol-3-phosphate cytidylyltransferase, EC 2.7.7.39
   CTP + Glycerol-3-phosphate <-> CDPglycerol + PPi  (cytosol)

Genes: gvg:HMPREF0421_20814, gvg:HMPREF0421_20870, gvg:HMPREF0421_20860, gvh:HMPREF9231_1244, tts:Ththe16_1193, gvg:HMPREF0421_20811

Subsystem: Glycerophospholipid metabolism